AGORA2 Pseudomonas fluorescens PfO 1: Unassigned
Organism: Pseudomonas fluorescens PfO 1
5 reactions and 7 genes.
Reactions are grouped by the subsystem they have in other AGORA2 strains.

1. Propanoate:CoA ligase (AMP-forming) irreversible (r0318i)
   ATP + H+ + Propionate → Propinol adenylate + Diphosphate  (cytoplasm)
   Genes: g.353.peg.4499 or g.353.peg.4364

2. Propinol Adenylate:Coa Ligase (AMP-Forming) Ec:6.2.1.17 Ec:6.2.1.1 (r0220)
   Propinol adenylate + CoA ⇌ AMP + H+ + Propanoyl-CoA  (cytoplasm)
   Genes: g.353.peg.4499 or g.353.peg.4364

3. ATP:(R)-Glycerate 3-Phosphotransferase Ec:2.7.1.31 (r0339)
   ATP + D-glycerate → 3-Phospho-D-glycerate + ADP + H+  (cytoplasm)
   Genes: g.353.peg.369 or g.353.peg.1540 or g.353.peg.4078

4. Isocitrate:NADP+ Oxidoreductase (Decarboxylating) Ec:1.1.1.42 (r0422)
   Isocitrate + NADP+ ⇌ oxalatosuccinate(3-) + H+ + NADPH  (cytoplasm)
   Genes: g.353.peg.3051 or g.353.peg.3681

5. Oxalosuccinate:NADP+ Oxidoreductase (Decarboxylating) Ec:1.1.1.42 (r0082)
   oxalatosuccinate(3-) + H+ → 2-Oxoglutarate + CO2  (cytoplasm)
   Genes: g.353.peg.3051 or g.353.peg.3681